I48 (AGStecher/OMM12-Resource): streptomycin biosynthesis
Organism: Bacteroides caecimuris
5 reactions and 1 gene.

1. alpha-D-Glucose 1-phosphate 1,6-phosphomutase (rxn00704_c0), EC 5.4.2.2, 2.7.5.1
   Glucose-1-phosphate <=> D-glucose-6-phosphate  (cytosol)
   Genes: QQR16988_1

2. D-Ribose 1,5-phosphomutase (rxn00778_c0), EC 5.4.2.2, 2.7.5.1
   Ribose 1-phosphate <=> ribose-5-phosphate  (cytosol)
   Genes: QQR16988_1

3. alpha-D-Hexose 1-phosphate 1,6-phosphomutase (rxn02379_c0), EC 5.4.2.2, 2.7.5.1
   alpha-D-Hexose 1-phosphate <=> alpha-D-Hexose 6-phosphate  (cytosol)
   Genes: QQR16988_1

4. alpha-D-glucose 1,6-phosphomutase (rxn12204_c0), EC 5.4.2.2, 2.7.5.1
   Glucose-1-phosphate <=> beta-D-Glucose 6-phosphate  (cytosol)
   Genes: QQR16988_1

5. D-Ribose 1,5-phosphomutase (rxn15115_c0), EC 5.4.2.2, 2.7.5.1
   Ribose 1-phosphate <=> alpha-D-Ribose 5-phosphate  (cytosol)
   Genes: QQR16988_1